Lactobacillus agilis DSM 20509 (Tjmoutinho/Lactobacillus): genome-scale metabolic model of Ligilactobacillus agilis DSM 20509
File 1423718.3.xml in the GitHub repository Tjmoutinho/Lactobacillus.

The model has 1001 reactions, 1054 metabolites and 498 genes. Metabolites by compartment: cytosol 970, extracellular 84.
The model file names no subsystems; reactions are grouped by the subsystem or pathway that their identifiers have in BiGG, VMH, KEGG or MetaCyc, so a group may be only a fragment of its pathway.

Subsystems (reactions, genes):
- Reactions with no subsystem: 278, 203
- Transport: 89, 58
- Exchange and demand reactions: 85, 0
- Purine metabolism: 45, 35
- Pyrimidine metabolism: 39, 33
- Glycolysis / Gluconeogenesis: 22, 31
- Fatty acid biosynthesis: 18, 5
- Arginine and proline metabolism: 17, 13
- Glycine, serine and threonine metabolism: 17, 25
- Porphyrin and chlorophyll metabolism: 15, 2
- Amino sugar and nucleotide sugar metabolism: 14, 14
- Pentose phosphate pathway: 14, 13
- Galactose metabolism: 13, 15
- Histidine metabolism: 13, 13
- Alanine, aspartate and glutamate metabolism: 12, 15
- Cysteine and methionine metabolism: 12, 12
- Pantothenate and CoA biosynthesis: 11, 6
- Nicotinate and nicotinamide metabolism: 10, 8
- One carbon pool by folate: 10, 6
- Ubiquinone and other terpenoid-quinone biosynthesis: 10, 9
- Starch and sucrose metabolism: 9, 8
- Pentose and glucuronate interconversions: 9, 13
- Fructose and mannose metabolism: 9, 10
- Terpenoid backbone biosynthesis: 9, 8
- Propanoate metabolism: 8, 11
- Glycerophospholipid metabolism: 8, 8
- Peptidoglycan biosynthesis: 7, 5
- Lysine biosynthesis: 7, 4
- Vitamin B6 metabolism: 7, 5
- Pyruvate metabolism: 7, 11
- Naphthalene degradation: 7, 4
- Primary bile acid biosynthesis: 6, 4
- Fatty acid elongation: 6, 1
- Anthocyanin biosynthesis: 6, 1
- Folate biosynthesis: 6, 2
- Valine, leucine and isoleucine degradation: 6, 2
- Citrate cycle (TCA cycle): 5, 3
- Glutathione metabolism: 4, 4
- Streptomycin biosynthesis: 4, 5
- Atrazine degradation: 4, 3
- Retinol metabolism: 4, 4
- Glyoxylate and dicarboxylate metabolism: 4, 3
- Thiamine metabolism: 4, 4
- Methane metabolism: 3, 6
- Glycerolipid metabolism: 3, 5
- Taurine and hypotaurine metabolism: 3, 5
- Geraniol degradation: 3, 1
- Carbon fixation in photosynthetic organisms: 3, 3
- D-Alanine metabolism: 3, 3
- Butanoate metabolism: 3, 2
- superpathway of chorismate metabolism: 3, 1
- Drug metabolism - cytochrome P450: 3, 3
- D-Glutamine and D-glutamate metabolism: 3, 3
- Sphingolipid metabolism: 2, 1
- Limonene and pinene degradation: 2, 1
- glycerol-3-phosphate to cytochrome bo oxidase electron transfer: 2, 1
- beta-Alanine metabolism: 2, 2
- Phenylalanine, tyrosine and tryptophan biosynthesis: 2, 2
- Ascorbate and aldarate metabolism: 2, 2
- Inositol phosphate metabolism: 2, 1
- Phenylalanine metabolism: 2, 3
- Fatty Acid Degradation: 2, 4
- Steroid biosynthesis: 2, 1
- Riboflavin metabolism: 2, 1
- Ether lipid metabolism: 2, 1
- Polycyclic aromatic hydrocarbon degradation: 2, 1
- Lysine degradation: 2, 1
- Chloroalkane and chloroalkene degradation: 2, 3
- Tryptophan metabolism: 2, 1
- Carotenoid biosynthesis: 2, 5
- Glycosphingolipid biosynthesis - ganglio series: 2, 2
- Benzoate degradation: 2, 1
- Drug metabolism - other enzymes: 2, 2
- S-adenosyl-L-methionine cycle I: 1, 2
- superpathway of purines degradation in plants: 1, 1
- (aminomethyl)phosphonate degradation: 1, 1
- Phosphonate and phosphinate metabolism: 1, 1
- pyruvate fermentation to opines: 1, 1
- L-proline biosynthesis II (from arginine): 1, 2
- poly(ribitol phosphate) wall teichoic acid biosynthesis I (B. subtilis): 1, 1
- fructan biosynthesis: 1, 1
- glycerol degradation I: 1, 2
- citrate lyase activation: 1, 1
- Butirosin and neomycin biosynthesis: 1, 1
- Clavulanic acid biosynthesis: 1, 2
- Synthesis and degradation of ketone bodies: 1, 1
- Lipoic acid metabolism: 1, 1
- succinoglycan biosynthesis: 1, 2
- Flavone and flavonol biosynthesis: 1, 1
- rubber biosynthesis: 1, 1
- Nitrogen metabolism: 1, 1
- sophoraflavanone G biosynthesis: 1, 1
- glycerol degradation V: 1, 3
- heterolactic fermentation: 1, 1
- ATP biosynthesis: 1, 5
- Lipopolysaccharide biosynthesis: 1, 1
- superpathway of methylglyoxal degradation: 1, 2
- aerobic respiration I (cytochrome c): 1, 3
- dibenzothiophene desulfurization: 1, 1
- lactose degradation II: 1, 1
- Cyanoamino acid metabolism: 1, 1
- Metabolism of xenobiotics by cytochrome P450: 1, 3
- L-methionine salvage from L-homocysteine: 1, 1
- L-lysine biosynthesis V: 1, 1
- C5-Branched dibasic acid metabolism: 1, 1
- Tyrosine metabolism: 1, 3
- sedoheptulose bisphosphate bypass: 1, 3
- Polyketide sugar unit biosynthesis: 1, 1
- pentose phosphate pathway (oxidative branch) I: 1, 1
- 2'-deoxymugineic acid phytosiderophore biosynthesis: 1, 1
- superpathway of pentose and pentitol degradation: 1, 1
- L-isoleucine degradation I: 1, 0
- enterobacterial common antigen biosynthesis: 1, 0
- L-leucine degradation I: 1, 0

Biomass reaction GramPositiveBiomass auto biomass: 41.2914 ATP + 0.00793966 NAD + 0.00793966 NADP + 0.00793966 CoA + 0.00793966 FAD + 0.00793966 Pyridoxal phosphate + 0.00793966 S-Adenosyl-L-methionine + 0.261005 L-Glutamate + 0.00793966 Heme + 0.00793966 Mn2+ + 0.409331 Glycine + 0.00793966 Zn2+ + 0.267561 L-Alanine + 0.0424026 GTP + 0.323695 L-Lysine + 0.148326 L-Aspartate + 0.00793966 GSH + 0.00793966 Sulfate + 0.193398 L-Arginine + 0.0261242 CTP + 0.261005 L-Glutamine + 0.216753 L-Serine + 0.00793966 TPP + 0.00793966 Cu2+ + 0.113498 L-Methionine + 0.0282247 UTP + 0.00793966 Ca2+ + 0.0544956 L-Tryptophan + 0.176189 L-Phenylalanine + 41.257 H+ + 0.11104 L-Tyrosine + 0.056954 L-Cysteine + 0.00793966 Tetrahydrofolate + 0.00793966 Cl- + 0.34746 L-Leucine + 0.0156631 dATP + 0.00793966 Putrescine + 0.0819482 L-Histidine + 0.161028 L-Proline + 0.148326 L-Asparagine + 0.00793966 Co2+ + 0.307716 L-Valine + 0.186842 L-Threonine + 0.00793966 Calomide + 0.00793966 10-Formyltetrahydrofolate + 0.00793966 K+ + 0.00793966 Riboflavin + 0.0112125 dGTP + 0.00793966 Mg + 0.00793966 Spermidine + 0.270429 L-Isoleucine + 0.00793966 5-Methyltetrahydrofolate + 0.0112125 dCTP + 0.0156631 TTP + 0.00793966 Siroheme + 0.00180606 Bactoprenyl diphosphate + 0.00793966 Fe2+ + 0.00793966 fe3 + 0.00180606 tcam + 0.00793966 ACP + 0.00793966 2-Demethylmenaquinone 8 + 0.00793966 Menaquinone 8 + 0.00858713 phosphatidylethanolamine dioctadecanoyl + 0.00858713 Phosphatidylglycerol dioctadecanoyl + 0.00793966 Ubiquinone-8 + 0.00180606 Peptidoglycan polymer (n subunits) + 0.00180606 glycerol teichoic acid (n=45), linked, unsubstituted + 0.00180606 glycerol teichoic acid (n=45), linked, D-ala substituted + 0.00180606 glycerol teichoic acid (n=45), linked, glucose substituted + 0.00858713 Diisoheptadecanoylphosphatidylethanolamine + 0.00858713 Dianteisoheptadecanoylphosphatidylethanolamine + 0.00858713 Diisoheptadecanoylphosphatidylglycerol + 0.00858713 Dianteisoheptadecanoylphosphatidylglycerol + 0.00180606 Stearoyllipoteichoic acid (n=24), linked, unsubstituted + 0.00180606 Isoheptadecanoyllipoteichoic acid (n=24), linked, unsubstituted + 0.00180606 Anteisoheptadecanoyllipoteichoic acid (n=24), linked, unsubstituted + 0.00180606 Stearoyllipoteichoic acid (n=24), linked, glucose substituted + 0.00180606 Isoheptadecanoyllipoteichoic acid (n=24), linked, glucose substituted + 0.00180606 Anteisoheptadecanoyllipoteichoic acid (n=24), linked, glucose substituted + 0.00180606 Stearoyllipoteichoic acid (n=24), linked, N-acetyl-D-glucosamine + 0.00180606 Isoheptadecanoyllipoteichoic acid (n=24), linked, N-acetyl-D-glucosamine + 0.00180606 Anteisoheptadecanoyllipoteichoic acid (n=24), linked, N-acetyl-D-glucosamine + 0.00180606 Stearoyllipoteichoic acid (n=24), linked, D-alanine substituted + 0.00180606 Isoheptadecanoyllipoteichoic acid (n=24), linked, D-alanine substituted + 0.00180606 Anteisoheptadecanoyllipoteichoic acid (n=24), linked, D-alanine substituted + 0.00858713 Stearoylcardiolipin (B. subtilis) + 0.00858713 Isoheptadecanoylcardiolipin (B. subtilis) + 0.00858713 Anteisoheptadecanoylcardiolipin (B. subtilis) + Protein biosynthesis + DNA replication + RNA transcription => 45.354 H2O + 41.257 ADP + 41.2491 Phosphate + 0.184898 PPi + 0.00793966 Dimethylbenzimidazole + 0.00793966 Cobinamide + Biomass + 0.00793966 apo-ACP + 0.00722423 Peptidoglycan polymer (n-1 subunits)